NP_bin_55_pep (JianfengLiu1/Biohydrogen_GEMs_iMeta): Nucleotide Metabolism
Organism: an organism or community that the file does not name
24 reactions and 5 genes.
The model file names no subsystems; reactions are grouped by the subsystem or pathway that their identifiers have in BiGG, VMH, KEGG or MetaCyc, so a group may be only a fragment of its pathway.

1. DTTP cytidine 5'-phosphotransferase
   Cytidine + DTTP <=> CMP + DTDP + H+  (cytosol)
   Genes: NP_bin_55_GM000119

2. Cytidine kinase (ATP)
   ATP + Cytidine => ADP + CMP + H+  (cytosol)
   Genes: NP_bin_55_GM000119

3. Cytidine kinase (GTP)
   Cytidine + GTP => CMP + GDP + H+  (cytosol)
   Genes: NP_bin_55_GM000119

4. Cytidylate kinase (dCMP,dGTP)
   Cytidine + DGTP <=> CMP + DGDP + H+  (cytosol)
   Genes: NP_bin_55_GM000119

5. DATP cytidine 5'-phosphotransferase
   Cytidine + DATP => CMP + DADP + H+  (cytosol)
   Genes: NP_bin_55_GM000119

6. Deoxyadenosine kinase
   ATP + Deoxyadenosine => ADP + DAMP + H+  (cytosol)
   Genes: NP_bin_55_GM000498 or NP_bin_55_GM001123

7. DATP uridine 5'-phosphotransferase
   DATP + Uridine => DADP + UMP + H+  (cytosol)
   Genes: NP_bin_55_GM000119

8. DCTP cytidine 5'-phosphotransferase
   Cytidine + DCTP => CMP + DCDP + H+  (cytosol)
   Genes: NP_bin_55_GM000119

9. ATP deoxyguanosine 5'-phosphotransferase
   ATP + Deoxyguanosine => ADP + DGMP + H+  (cytosol)
   Genes: NP_bin_55_GM000498 or NP_bin_55_GM001123

10. DGTP uridine 5'-phosphotransferase
   DGTP + Uridine => DGDP + UMP + H+  (cytosol)
   Genes: NP_bin_55_GM000119

11. DTTP uridine 5'-phosphotransferase
   DTTP + Uridine => DTDP + UMP + H+  (cytosol)
   Genes: NP_bin_55_GM000119

12. DUTP cytidine 5'-phosphotransferase
   Cytidine + DUTP => CMP + DUDP + H+  (cytosol)
   Genes: NP_bin_55_GM000119

13. DUTP uridine 5'-phosphotransferase
   DUTP + Uridine => DUDP + UMP + H+  (cytosol)
   Genes: NP_bin_55_GM000119

14. Purine-nucleoside phosphorylase (Inosine)
   Inosine + Phosphate <=> Hypoxanthine + Alpha-D-Ribose 1-phosphate  (cytosol)

15. Thymidine kinase (ATP:thymidine)
   ATP + Thymidine => ADP + DTMP + H+  (cytosol)
   Genes: NP_bin_55_GM000116

16. UTP cytidine 5'-phosphotransferase
   Cytidine + UTP => CMP + UDP + H+  (cytosol)
   Genes: NP_bin_55_GM000119

17. DCTP uridine 5'-phosphotransferase
   DCTP + Uridine => DCDP + UMP + H+  (cytosol)
   Genes: NP_bin_55_GM000119

18. UTP uridine 5'-phosphotransferase
   Uridine + UTP => UDP + UMP + H+  (cytosol)
   Genes: NP_bin_55_GM000119

19. Uridine kinase (ATP:Uridine)
   ATP + Uridine => ADP + UMP + H+  (cytosol)
   Genes: NP_bin_55_GM000119

20. Uridine kinase (GTP:Uridine)
   GTP + Uridine => GDP + UMP + H+  (cytosol)
   Genes: NP_bin_55_GM000119

21. Uridine kinase (ITP:Uridine)
   ITP + Uridine => IDP + UMP + H+  (cytosol)
   Genes: NP_bin_55_GM000119

22. ITP cytidine 5'-phosphotransferase
   Cytidine + ITP => CMP + IDP + H+  (cytosol)
   Genes: NP_bin_55_GM001143

23. Deoxyuridine kinase (ATP:Deoxyuridine)
   ATP + Deoxyuridine => ADP + DUMP + H+  (cytosol)
   Genes: NP_bin_55_GM000116

24. 5'-nucleotidase (dUMP)
   DUMP + H2O => Deoxyuridine + Phosphate  (cytosol)
   Genes: NP_bin_55_GM000116

Genes: NP_bin_55_GM000119, NP_bin_55_GM000498, NP_bin_55_GM001123, NP_bin_55_GM000116, NP_bin_55_GM001143